Amino sugar and nucleotide sugar metabolism - Campylobacter jejuni subsp. jejuni IA3902
KEGG pathway cji00520
Organism: Campylobacter jejuni subsp. jejuni IA3902 (Prokaryotes > Bacteria > Campylobacterota > Campylobacter)
Derived from the reference map by orthology, which does not show that the pathway is active here.
Class: Metabolism > Glycan biosynthesis and metabolism

## UDP-MurNAc biosynthesis, Fru-6P => UDP-MurNAc (module M00995, complete in this genome)
(1) D-Fructose 6-phosphate => D-Glucosamine 6-phosphate. L-Glutamine + D-Fructose 6-phosphate <=> L-Glutamate + D-Glucosamine 6-phosphate (R00768, EC 2.6.1.16). Catalysed by glutamine---fructose-6-phosphate transaminase (isomerizing): glmS (CJSA_1300).
(2) D-Glucosamine 6-phosphate <=> alpha-D-Glucosamine 1-phosphate. alpha-D-Glucosamine 1-phosphate <=> D-Glucosamine 6-phosphate (R02060, EC 5.4.2.10). Catalysed by phosphoglucosamine mutase: glmM (CJSA_0333).
(3) alpha-D-Glucosamine 1-phosphate => N-Acetyl-alpha-D-glucosamine 1-phosphate. Acetyl-CoA + alpha-D-Glucosamine 1-phosphate <=> CoA + N-Acetyl-alpha-D-glucosamine 1-phosphate (R05332, EC 2.3.1.157). Catalysed by bifunctional UDP-N-acetylglucosamine pyrophosphorylase / glucosamine-1-phosphate N-acetyltransferase: glmU (CJSA_0776).
(4) N-Acetyl-alpha-D-glucosamine 1-phosphate => UDP-N-acetyl-alpha-D-glucosamine. UTP + N-Acetyl-alpha-D-glucosamine 1-phosphate <=> Diphosphate + UDP-N-acetyl-alpha-D-glucosamine (R00416, EC 2.7.7.23). Catalysed by bifunctional UDP-N-acetylglucosamine pyrophosphorylase / glucosamine-1-phosphate N-acetyltransferase: glmU.
(5) UDP-N-acetyl-alpha-D-glucosamine => UDP-N-acetyl-3-(1-carboxyvinyl)-D-glucosamine. Phosphoenolpyruvate + UDP-N-acetyl-alpha-D-glucosamine <=> UDP-N-acetyl-3-(1-carboxyvinyl)-D-glucosamine + Orthophosphate (R00660, EC 2.5.1.7). Catalysed by UDP-N-acetylglucosamine 1-carboxyvinyltransferase: murA (CJSA_0813).
(6) UDP-N-acetyl-3-(1-carboxyvinyl)-D-glucosamine => UDP-N-acetylmuramate. UDP-N-acetylmuramate + NAD+ <=> UDP-N-acetyl-3-(1-carboxyvinyl)-D-glucosamine + NADH + H+ (R03191, EC 1.3.1.98). Catalysed by UDP-N-acetylmuramate dehydrogenase: murB (CJSA_1587). Alternatively: UDP-N-acetylmuramate + NADP+ <=> UDP-N-acetyl-3-(1-carboxyvinyl)-D-glucosamine + NADPH + H+ (R03192, EC 1.3.1.98). Catalysed by UDP-N-acetylmuramate dehydrogenase: murB.

## UDP-Glc biosynthesis, Glc => UDP-Glc (module M00549, partly present)
(1) alpha-D-Glucose => alpha-D-Glucose 6-phosphate. Reaction R01786 or R02189. No gene is listed for this step.
(2) alpha-D-Glucose 6-phosphate <=> D-Glucose 1-phosphate. D-Glucose 1-phosphate <=> alpha-D-Glucose 6-phosphate (R00959, EC 5.4.2.2). Catalysed by phosphomannomutase / phosphoglucomutase: algC (CJSA_1338).
(3) D-Glucose 1-phosphate <=> UDP-glucose. UTP + D-Glucose 1-phosphate <=> Diphosphate + UDP-glucose (R00289, EC 2.7.7.9). Catalysed by UTP--glucose-1-phosphate uridylyltransferase: galU (CJSA_1452).

## Further reactions
* D-Mannose 6-phosphate <=> D-Mannose 1-phosphate (R01818, EC 5.4.2.8). Catalysed by phosphomannomutase / phosphoglucomutase: algC.
* UDP-glucose <=> UDP-alpha-D-galactose (R00291, EC 5.1.3.2). Catalysed by UDP-glucose 4-epimerase: galE (CJSA_1073).
* alpha-D-Glucose 6-phosphate <=> beta-D-Fructose 6-phosphate (R02740, EC 5.3.1.9). Catalysed by glucose-6-phosphate isomerase: pgi (CJSA_1451).
* alpha-D-Glucose 6-phosphate <=> D-Fructose 6-phosphate (R13199, EC 5.3.1.9). Catalysed by glucose-6-phosphate isomerase: pgi.

## Other genes on the map
* neuC1 (CJSA_1084): putative UDP-N-acetyl-D-glucosamine 2-epimerase [K08068; EC 3.2.1.183]
* neuB1 (CJSA_1083): sialic acid synthase (N-acetylneuraminic acid synthetase) [K01654; EC 2.5.1.56]
* neuA1 (CJSA_1085): two-domain bifunctional protein (beta-1,4-N-acetylgalactosaminyltransferase/CMP-Neu5Ac synthase) [K00983; EC 2.7.7.43]
* CJSA_0475: DegT/DnrJ/EryC1/StrS aminotransferase family protein [K13017; EC 2.6.1.98]
* pseB (CJSA_1231): UDP-GlcNAc-specific C4,6 dehydratase/C5 epimerase [K15894; EC 4.2.1.115]
* pseC (CJSA_1232): C4 aminotransferase specific for PseB product [K15895; EC 2.6.1.92]
* pseH (CJSA_1251): N-acetyltransferase specific for PseC product,UDP-4-amino-4,6-dideoxy-beta-L-AltNAc [K15896; EC 2.3.1.202]
* pseG (CJSA_1250): nucleotidase specific for PseC product,UDP-4-amino-4,6-dideoxy-beta-L-AltNAc [K15897; EC 3.6.1.57]
* pseI (CJSA_1255): Pse synthetase [K15898; EC 2.5.1.97]
* pseF (CJSA_1249): putative acylneuraminate cytidylyltransferase [K15899; EC 2.7.7.81]
* pglF (CJSA_1062): UDP-GlcNAc C4,6 dehydratase [K15912; EC 4.2.1.135]
* pglE (CJSA_1063): UDP-4-keto-6-deoxy-GlcNAc C4 aminotransferase [K15910; EC 2.6.1.34]
* pglD (CJSA_1065): acetyltransferase [K15913; EC 2.3.1.203]
* neuC2 (CJSA_1264): putative UDP-N-acetylglucosamine 2-epimerase [K18429; EC 3.2.1.184]
* neuB2 (CJSA_1263): N-acetylneuraminate synthase [K18430; EC 2.5.1.101]
* ptmB (CJSA_1267): cylneuraminate cytidylyltransferase (flagellin modification) [K18431; EC 2.7.7.82]
* CJSA_1258: putative aminotransferase (degT family) [K13010; EC 2.6.1.102]

## Modules complete in this genome
* UDP-GlcNAc biosynthesis, prokaryotes, Fru-6P => UDP-GlcNAc (M00909)
* UDP-MurNAc biosynthesis, Fru-6P => UDP-MurNAc (M00995)
